Reactions with no subsystem in an organism or community that the file does not name (part 43 of 64)
Subsystem of carveme_com (YunliEricHsieh/IMIC), a genome-scale metabolic model of an organism or community that the file does not name. It holds 20797 reactions and 10497 genes.

reaction | equation | compartment | EC | gene rule | PMID
MNXR146426_c1 | MNXM8 + MNXM739347 → MNXM1 + MNXM10 + MNXM740870 | cytosol_1 | - | HLX43_04850 | -
MNXR146432_c1 | MNXM726711 + MNXM740870 → 2 MNXM1 + MNXM1104857 | cytosol_1 | - | HLX43_04850 or HLX43_11560 | -
MNXR97428_c1 | H2O + MNXM252 → MNXM1 + MNXM465 | cytosol_1 | - | none (spontaneous) | -
MNXR152999_c1 | MNXM1103086 + MNXM741334 → 2 MNXM1 + MNXM728294 + MNXM726339 + MNXM729076 | cytosol_1 | - | (HLX43_07785 and HLX43_09775) or (HLX43_09585 and HLX43_09770 and HLX43_09775) | -
MNXR145590_c1 | MNXM741334 + MNXM1106045 → H2O + MNXM729076 + MNXM738804 | cytosol_1 | - | HLX43_05195 or HLX43_12765 | -
MNXR151715_c1 | MNXM741334 + MNXM2245 → H2O + MNXM729076 + MNXM738804 | cytosol_1 | - | HLX43_00265 or HLX43_03370 or HLX43_03375 or HLX43_05195 or HLX43_05200 or HLX43_05205 or HLX43_12765 or (HLX43_05200 and HLX43_05205) | -
MNXR146346_c1 | MNXM741334 + MNXM1103718 → H2O + MNXM729076 + MNXM360 | cytosol_1 | - | HLX43_01920 or HLX43_02845 or HLX43_05955 | -
MNXR97203_c1 | H2O + MNXM360 → MNXM1 + MNXM11 + MNXM266 | cytosol_1 | - | (HLX43_05980 and HLX43_05985 and HLX43_05990) or (HLX43_05975 and HLX43_05980 and HLX43_05985 and HLX43_05990) | -
MNXR146350_c1 | MNXM741334 + MNXM1101474 → H2O + MNXM729076 + MNXM452 | cytosol_1 | - | HLX43_01855 | -
MNXR97822_c1 | H2O + MNXM452 → MNXM1 + MNXM11 + MNXM234 | cytosol_1 | - | HLX43_05155 or HLX43_08820 or HLX43_12845 | -
MNXR192422_c1 | MNXM735438 + MNXM1107623 + MNXM1485 → H2O + MNXM1 + MNXM1105927 + MNXM726339 + MNXM736417 | cytosol_1 | - | HLX43_13885 | -
MNXR99488_c1 | MNXM735438 + MNXM730562 + MNXM162674 → H2O + MNXM1 + MNXM1105927 + MNXM726339 + MNXM1017 | cytosol_1 | - | HLX43_13885 | -
MNXR192424_c1 | MNXM735438 + MNXM1107623 + MNXM7343 → H2O + MNXM1 + MNXM75 + MNXM1105927 + MNXM726339 | cytosol_1 | - | HLX43_13885 | -
MNXR99490_c1 | MNXM735438 + MNXM162674 + MNXM11814 → H2O + MNXM1 + MNXM1105927 + MNXM726339 + MNXM8718 | cytosol_1 | - | HLX43_13885 | -
MNXR192332_c1 | MNXM735438 + MNXM1107623 + MNXM730561 → H2O + MNXM1 + MNXM1105927 + MNXM726339 + MNXM1017 | cytosol_1 | - | HLX43_13885 | -
MNXR99492_c1 | MNXM735438 + MNXM162674 + MNXM282 → H2O + MNXM1 + MNXM1105927 + MNXM726339 + MNXM2212 | cytosol_1 | - | HLX43_02715 or HLX43_10215 | -
MNXR153536_c1 | MNXM735438 + MNXM1107623 + MNXM73204 → H2O + MNXM1 + MNXM1105927 + MNXM726339 + MNXM730614 | cytosol_1 | - | HLX43_03875 or HLX43_03880 or HLX43_10215 or HLX43_11260 or HLX43_12660 or HLX43_12665 | -
MNXR99494_c1 | MNXM735438 + MNXM162674 + MNXM1949 → H2O + MNXM1 + MNXM1105927 + MNXM726339 + MNXM69 | cytosol_1 | - | HLX43_03190 or HLX43_05925 or HLX43_10215 | -
MNXR192426_c1 | MNXM735438 + MNXM1107623 + MNXM1949 → H2O + MNXM1 + MNXM1105927 + MNXM726339 + MNXM69 | cytosol_1 | - | HLX43_03190 or HLX43_09280 or (HLX43_02785 and HLX43_03190) or (HLX43_02785 and HLX43_09280) | -
MNXR99496_c1 | MNXM735438 + MNXM1630 + MNXM162674 → H2O + MNXM1 + MNXM1105927 + MNXM734590 + MNXM726339 | cytosol_1 | - | HLX43_10215 | -
MNXR99497_c1 | MNXM735438 + MNXM162674 + MNXM1485 → H2O + MNXM1 + MNXM1105927 + MNXM726339 + MNXM736417 | cytosol_1 | - | - | -
MNXR192428_c1 | MNXM735438 + MNXM1107623 + MNXM282 → H2O + MNXM1 + MNXM1105927 + MNXM726339 + MNXM2212 | cytosol_1 | - | none (spontaneous) | -
MNXR168728_c1 | H2O + MNXM289 + MNXM735438 → MNXM732620 + MNXM736417 + MNXM464 | cytosol_1 | - | HLX43_02725 and HLX43_04765 | -
MNXR159783_c1 | MNXM735438 + MNXM1107623 + MNXM218 → 6 MNXM1 + MNXM75 + MNXM1105927 + MNXM107 | cytosol_1 | - | HLX43_05975 | -
MNXR104272_c1 | H2O + MNXM735438 + MNXM300 → MNXM29 + MNXM732620 + MNXM736417 | cytosol_1 | - | HLX43_15340 | -
MNXR146729_c1 | 2 H2O + MNXM735438 + MNXM1105965 → MNXM732620 + MNXM13 + MNXM738834 | cytosol_1 | - | HLX43_00265 or HLX43_03370 or HLX43_03375 or HLX43_12765 | -
MNXR95769_c1 | H2O + MNXM738834 → MNXM1 + MNXM584 | cytosol_1 | - | HLX43_09725 | -
MNXR156097_c1_r | MNXM1091758 → H2O + MNXM1091994 | cytosol_1 | - | HLX43_12845 | -
MNXR162526_c1_r | H2O + MNXM1091994 → MNXM1092436 | cytosol_1 | - | - | -
MNXR156089_c1_r | MNXM1091809 → H2O + MNXM1093436 | cytosol_1 | - | HLX43_05155 or HLX43_08820 or HLX43_12845 | -
MNXR162518_c1_r | H2O + MNXM1093436 → MNXM1092449 | cytosol_1 | - | HLX43_12840 | -
MNXR156088_c1_r | MNXM1091802 → H2O + MNXM1093195 | cytosol_1 | - | HLX43_05155 or HLX43_08820 | -
MNXR162540_c1_r | H2O + MNXM1093195 → MNXM1092446 | cytosol_1 | - | - | -
MNXR153009_c1 | MNXM734859 → MNXM735691 | cytosol_1 | - | HLX43_12650 | -
MNXR153009_c1_r | MNXM735691 → MNXM734859 | cytosol_1 | - | - | -
MNXR158020_c1 | MNXM8 + MNXM1091773 → MNXM1 + MNXM10 + MNXM1091869 | cytosol_1 | - | HLX43_07675 | -
MNXR188900_c1 | H2O + MNXM1104774 + MNXM480 → MNXM727276 + MNXM1563 | cytosol_1 | - | HLX43_09305 | -
MNXR104077_c1 | MNXM1103718 + MNXM727502 → H2O + MNXM727218 + MNXM360 | cytosol_1 | - | HLX43_13220 | -
MNXR104080_c1 | MNXM1101474 + MNXM727502 → H2O + MNXM452 + MNXM727218 | cytosol_1 | - | HLX43_05945 | -
MNXR96237_c1 | H2O + MNXM8 + MNXM457 → 2 MNXM1 + MNXM289 + MNXM10 | cytosol_1 | - | HLX43_01510 | -
MNXR96697_c1 | MNXM8 + MNXM90 → MNXM1 + MNXM10 + MNXM457 | cytosol_1 | - | - | -
MNXR155356_c1 | MNXM8 + MNXM1105737 → MNXM1 + MNXM10 + MNXM1092867 | cytosol_1 | - | HLX43_03085 | -
MNXR144966_c1 | MNXM8 + MNXM731214 → MNXM1 + MNXM10 + MNXM741247 | cytosol_1 | - | HLX43_04145 or HLX43_04485 or HLX43_08865 or HLX43_09285 | -
MNXR157533_c1 | MNXM8 + MNXM1093004 → MNXM216 + MNXM1093002 | cytosol_1 | - | - | -
MNXR157537_c1 | H2O + MNXM1093002 → MNXM1 + MNXM1104545 + MNXM1093004 | cytosol_1 | - | HLX43_14890 | -
MNXR152012_c1 | H2O + MNXM1104545 → 2 MNXM1 + MNXM728294 + MNXM1104056 | cytosol_1 | - | HLX43_09725 | -
MNXR101977_c1 | H2O + MNXM216 → MNXM729302 + MNXM274 | cytosol_1 | - | HLX43_08540 or HLX43_11330 or HLX43_11335 or (HLX43_03635 and HLX43_09315 and HLX43_09320) | -
MNXR188200_c1 | MNXM8 + MNXM1104721 → MNXM1 + MNXM10 + MNXM1104699 | cytosol_1 | - | HLX43_07675 | -
MNXR145162_c1 | MNXM8 + MNXM1104724 → MNXM1 + MNXM10 + MNXM1093448 | cytosol_1 | - | HLX43_02745 | -
MNXR188203_c1 | MNXM8 + MNXM1104681 → MNXM1 + MNXM10 + MNXM1104685 | cytosol_1 | - | - | -
MNXR188205_c1 | MNXM8 + MNXM1104711 → MNXM1 + MNXM10 + MNXM1104695 | cytosol_1 | - | - | -
MNXR188207_c1 | MNXM8 + MNXM1104726 → MNXM1 + MNXM10 + MNXM1103776 | cytosol_1 | - | HLX43_00600 (can also be spontaneous) | -
MNXR192518_c1 | MNXM8 + MNXM1106166 → MNXM1 + MNXM10 + MNXM1104713 | cytosol_1 | - | HLX43_15555 | -
MNXR100878_c1 | MNXM8 + MNXM741109 → MNXM1 + MNXM10 + MNXM1602 | cytosol_1 | - | HLX43_14310 | -
MNXR191290_c1 | MNXM8 + MNXM90126 → MNXM1 + MNXM10 + MNXM1107898 | cytosol_1 | - | HLX43_04835 and HLX43_15755 | -
MNXR101339_c1 | MNXM8 + MNXM1608 → MNXM23 + MNXM10 + MNXM13 | cytosol_1 | - | HLX43_03135 or (HLX43_00675 and HLX43_00680 and HLX43_00685) or (HLX43_04835 and HLX43_15755 and HLX43_15760) | -
MNXR145755_c1 | H2O + MNXM8 → 2 MNXM1 + MNXM728294 + MNXM355 | cytosol_1 | - | HLX43_09630 | -
MNXR101969_c1 | H2O + MNXM355 → MNXM729302 + MNXM1108016 | cytosol_1 | - | HLX43_05970 or HLX43_12775 | -
MNXR188509_c1 | H2O + MNXM355 → MNXM9 + MNXM1101283 | cytosol_1 | - | HLX43_05975 | -
MNXR189856_c1 | MNXM8 + MNXM736685 → MNXM1 + MNXM10 + MNXM1105810 | cytosol_1 | - | HLX43_02255 | -
MNXR146499_c1 | MNXM8 + MNXM2011 → MNXM1 + MNXM10 + MNXM728349 | cytosol_1 | - | HLX43_02770 or HLX43_05295 or HLX43_05605 or HLX43_06285 or HLX43_08805 or (HLX43_05295 and HLX43_05605) or (HLX43_05605 and HLX43_06285) | -
MNXR145147_c1_r | MNXM728349 → MNXM736226 | cytosol_1 | - | - | -
MNXR145147_c1 | MNXM736226 → MNXM728349 | cytosol_1 | - | HLX43_07675 | -
MNXR97809_c1 | H2O + MNXM394 → MNXM1 + MNXM11 + MNXM257 | cytosol_1 | - | HLX43_02410 and HLX43_02415 and HLX43_02420 | -
MNXR97433_c1 | H2O + MNXM772 → MNXM1 + MNXM1015 | cytosol_1 | - | HLX43_04720 or HLX43_14640 | -
MNXR152864_c1 | MNXM1094289 + MNXM418 → MNXM26 + MNXM732925 | cytosol_1 | - | HLX43_00265 or HLX43_03310 or (HLX43_01095 and HLX43_01105 and HLX43_01110) or (HLX43_01095 and HLX43_01100 and HLX43_01105 and HLX43_01110) | -
MNXR190846_c1_r | MNXM1104633 → MNXM1106135 | cytosol_1 | - | HLX43_03475 | -
MNXR151192_c1 | H2O + MNXM1106135 → MNXM727276 + MNXM1 + MNXM1107900 | cytosol_1 | - | HLX43_07665 or HLX43_10595 or HLX43_15105 | -
MNXR192055_c1_r | H2O + MNXM1104633 → MNXM1106166 | cytosol_1 | - | HLX43_05965 or HLX43_07905 | -
MNXR192055_c1 | MNXM1106166 → H2O + MNXM1104633 | cytosol_1 | - | HLX43_04370 | -
MNXR97360_c1 | MNXM1202 → H2O + MNXM94056 | cytosol_1 | - | HLX43_13185 | -
MNXR151535_c1 | MNXM730763 → MNXM739945 + MNXM735090 | cytosol_1 | - | HLX43_14875 | -
MNXR99850_c1_r | MNXM405 → MNXM1453 | cytosol_1 | - | HLX43_13530 | -
MNXR188389_c1 | MNXM1103718 + MNXM1105057 → MNXM1 + MNXM1102191 + MNXM738283 | cytosol_1 | - | HLX43_08365 | -
MNXR188393_c1 | MNXM1101474 + MNXM1105057 → MNXM1 + MNXM1102128 + MNXM738283 | cytosol_1 | - | HLX43_08365 | -
MNXR152854_c1_r | MNXM1104204 → MNXM741276 | cytosol_1 | - | HLX43_03190 or HLX43_04890 or HLX43_05635 or HLX43_05925 | -
MNXR152854_c1 | MNXM741276 → MNXM1104204 | cytosol_1 | - | - | -
MNXR145622_c1_r | MNXM1104204 → H2O + MNXM1792 | cytosol_1 | - | HLX43_06330 | -
MNXR145622_c1 | H2O + MNXM1792 → MNXM1104204 | cytosol_1 | - | HLX43_05320 or HLX43_07090 | -
MNXR145545_c1 | MNXM741276 → H2O + MNXM1792 | cytosol_1 | - | HLX43_02350 | -
MNXR100114_c1 | H2O + MNXM1406 → MNXM741173 + MNXM192 | cytosol_1 | - | - | -
MNXR108069_c1 | MNXM1105912 → MNXM162788 | cytosol_1 | - | HLX43_01480 | -
MNXR162603_c1 | MNXM1107623 + MNXM1103718 → H2O + MNXM1105927 + MNXM360 | cytosol_1 | - | HLX43_01045 | -
MNXR162604_c1 | MNXM1107623 + MNXM1101474 → H2O + MNXM1105927 + MNXM452 | cytosol_1 | - | HLX43_07310 | -
MNXR159748_c1 | MNXM1093418 → MNXM1093417 | cytosol_1 | - | none (spontaneous) | -
MNXR153436_c1_r | H2O + MNXM1104631 → MNXM1104681 | cytosol_1 | - | none (spontaneous) | -
MNXR153436_c1 | MNXM1104681 → H2O + MNXM1104631 | cytosol_1 | - | HLX43_13260 | -
MNXR151686_c1_r | MNXM726150 → H2O + MNXM1 + MNXM1104781 | cytosol_1 | - | HLX43_05155 or HLX43_08820 | -
MNXR191571_c1_r | MNXM89661 → MNXM1107753 | cytosol_1 | - | HLX43_01600 | -
MNXR191427_c1_r | MNXM89661 → H2O + MNXM1092518 | cytosol_1 | - | HLX43_01600 | -
MNXR154367_c1_r | H2O + MNXM1092518 → MNXM1107753 | cytosol_1 | - | HLX43_01600 | -
MNXR188545_c1 | H2O + MNXM1103718 → MNXM1 + MNXM11 + MNXM1103302 | cytosol_1 | - | none (spontaneous) | -
MNXR189586_c1 | MNXM1104899 + MNXM1101474 → MNXM1 + MNXM1102128 + MNXM1104391 | cytosol_1 | - | HLX43_09300 or HLX43_09730 | -
MNXR188547_c1 | H2O + MNXM1101474 → MNXM1 + MNXM11 + MNXM1104823 | cytosol_1 | - | HLX43_10935 or HLX43_12785 | -
MNXR104901_c1 | H2O + MNXM730135 → MNXM1 + MNXM1104899 + MNXM962 | cytosol_1 | - | HLX43_09770 or (HLX43_07785 and HLX43_09775) or (HLX43_09770 and HLX43_09775 and HLX43_11735) | -
MNXR188247_c1_r | MNXM1104518 → H2O + MNXM1101868 | cytosol_1 | - | HLX43_06630 or HLX43_07340 | -
MNXR153848_c1 | MNXM3453 + MNXM89949 → MNXM739991 + MNXM740692 | cytosol_1 | - | - | -
MNXR153852_c1 | MNXM89949 + MNXM3448 → MNXM740692 + MNXM739592 | cytosol_1 | - | - | -
MNXR99103_c1 | H2O + MNXM89949 → MNXM1 + MNXM740692 + MNXM1107900 | cytosol_1 | - | HLX43_03580 or HLX43_08455 or HLX43_11040 | -
MNXR103156_c1 | MNXM1489 → MNXM1455 | cytosol_1 | - | HLX43_04685 and HLX43_09540 and HLX43_13080 and HLX43_13085 | -
MNXR96940_c1_r | MNXM1104173 → MNXM2290 | cytosol_1 | - | - | -
MNXR96940_c1 | MNXM2290 → MNXM1104173 | cytosol_1 | - | HLX43_06260 | -
MNXR105373_c1_r | H2O + MNXM1104173 → MNXM1104726 | cytosol_1 | - | HLX43_05965 or HLX43_07905 | -
MNXR105373_c1 | MNXM1104726 → H2O + MNXM1104173 | cytosol_1 | - | none (spontaneous) | -
MNXR153439_c1_r | H2O + MNXM1104661 → MNXM1104711 | cytosol_1 | - | none (spontaneous) | -
MNXR153439_c1 | MNXM1104711 → H2O + MNXM1104661 | cytosol_1 | - | HLX43_12245 | -
MNXR153437_c1 | MNXM1104711 → H2O + MNXM739105 | cytosol_1 | - | HLX43_09315 or HLX43_11335 or HLX43_11650 or (HLX43_11650 and HLX43_13890) or (HLX43_13890 and HLX43_13895) or (HLX43_06165 and HLX43_13890 and HLX43_13895) | -
MNXR153437_c1_r | H2O + MNXM739105 → MNXM1104711 | cytosol_1 | - | HLX43_05965 or HLX43_07905 | -
MNXR153432_c1_r | H2O + MNXM1106007 → MNXM1104724 | cytosol_1 | - | HLX43_05155 or HLX43_08820 or HLX43_12845 | -
MNXR153432_c1 | MNXM1104724 → H2O + MNXM1106007 | cytosol_1 | - | HLX43_05155 or HLX43_08820 or HLX43_12845 | -
MNXR195383_c1 | MNXM664 → MNXM1137654 | cytosol_1 | - | HLX43_01015 or HLX43_08795 or HLX43_13640 | -
MNXR97358_c1 | MNXM734 → H2O + MNXM732866 | cytosol_1 | - | HLX43_13635 | -
MNXR148516_c1 | MNXM727527 → H2O + MNXM1212 | cytosol_1 | - | HLX43_00700 | -
MNXR153431_c1_r | H2O + MNXM1104717 → MNXM1104721 | cytosol_1 | - | HLX43_12845 | -
MNXR153431_c1 | MNXM1104721 → H2O + MNXM1104717 | cytosol_1 | - | HLX43_12845 | -
MNXR146294_c1 | MNXM731817 → MNXM123 + MNXM1108056 | cytosol_1 | - | HLX43_07490 | -
MNXR192416_c1 | MNXM1108056 → MNXM9407 | cytosol_1 | - | HLX43_01080 or (HLX43_05645 and HLX43_05650 and HLX43_09550 and HLX43_09555) | -
MNXR101756_c1 | H2O + MNXM9407 → MNXM30887 | cytosol_1 | - | HLX43_05900 | -
MNXR94757_c2 | MNXM3 + MNXM34808 + MNXM402 → MNXM11 + MNXM728294 + MNXM733471 | cytosol_2 | - | - | -
MNXR188533_c2 | H2O + MNXM728294 → MNXM9 + MNXM1105760 | cytosol_2 | - | HLX44_RS11740 or HLX44_RS12645 or HLX44_RS20545 | -
MNXR133777_c2 | MNXM9 + MNXM1105760 → MNXM168 + MNXM1103205 | cytosol_2 | - | HLX44_RS00620 or HLX44_RS01675 | -
MNXR188732_c2 | MNXM1103205 + MNXM761 → MNXM9 + MNXM1104207 | cytosol_2 | - | - | -
MNXR189682_c2 | MNXM1104207 + MNXM1103428 → MNXM1 + MNXM1103302 + MNXM1104559 | cytosol_2 | - | HLX44_RS15140 | -
MNXR189751_c2 | MNXM3 + MNXM1104559 → MNXM40333 + MNXM1103428 | cytosol_2 | - | HLX44_RS06960 | -
MNXR189684_c2 | H2O + MNXM1103428 → MNXM9 + MNXM1 + MNXM1104559 | cytosol_2 | - | HLX44_RS04030 or HLX44_RS15060 | -
MNXR190914_c2 | MNXM1 + MNXM738702 + MNXM281 → MNXM5 + MNXM1103936 | cytosol_2 | - | none (spontaneous) | -
MNXR188117_c2 | MNXM1103936 + MNXM737787 → H2O + MNXM29 + MNXM1102150 | cytosol_2 | - | HLX44_RS07905 | -
MNXR188456_c2 | MNXM5 + MNXM1102150 → MNXM738702 + MNXM511 | cytosol_2 | - | HLX44_RS03935 | -
MNXR188454_c2 | H2O + MNXM511 → MNXM1 + MNXM1102376 | cytosol_2 | - | HLX44_RS05535 | -
MNXR191095_c2 | H2O + MNXM1102376 → MNXM1 + MNXM1103936 + MNXM39 | cytosol_2 | - | HLX44_RS06295 | -
MNXR188141_c2 | MNXM8 + MNXM29 + MNXM1103936 → MNXM10 + MNXM13 + MNXM729302 + MNXM1102150 | cytosol_2 | - | HLX44_RS09280 | -
MNXR160190_c2 | MNXM10 + MNXM735438 + MNXM741175 → H2O + MNXM8 + MNXM1093409 | cytosol_2 | - | HLX44_RS03855 | -
MNXR95744_c2 | H2O + MNXM8 + MNXM518 → 2 MNXM1 + MNXM10 + MNXM383 | cytosol_2 | - | HLX44_RS05260 or HLX44_RS18535 | -
MNXR149701_c2 | MNXM1 + MNXM10 + MNXM611 → MNXM8 + MNXM602 | cytosol_2 | - | HLX44_RS03490 or HLX44_RS18195 | -
MNXR104379_c2 | MNXM3 + MNXM602 → MNXM40333 + MNXM1 + MNXM1265 | cytosol_2 | - | HLX44_RS03490 | -
MNXR103226_c2 | MNXM73 + MNXM1265 → MNXM9 + MNXM1365 | cytosol_2 | - | HLX44_RS05525 | -
MNXR96709_c2 | MNXM1365 → MNXM9 + MNXM337 | cytosol_2 | - | HLX44_RS11390 | -
MNXR95440_c2 | MNXM337 + MNXM37 → MNXM741173 + MNXM1458 | cytosol_2 | - | HLX44_RS08195 | -
MNXR95436_c2 | MNXM1458 → MNXM1 + MNXM23 + MNXM421 | cytosol_2 | - | HLX44_RS18190 and HLX44_RS18185 | -
MNXR113603_c2 | MNXM1 + H2O + MNXM1984 → MNXM729302 + MNXM69 | cytosol_2 | - | HLX44_RS18170 | -
MNXR100304_c2 | H2O + MNXM8 + MNXM69 → 2 MNXM1 + MNXM10 + MNXM291 | cytosol_2 | - | HLX44_RS00445 or HLX44_RS16870 or HLX44_RS22855 | -
MNXR136831_c2_r | MNXM1 + MNXM10 + MNXM577 → MNXM8 + MNXM107505 | cytosol_2 | - | - | -
MNXR95749_c2 | H2O + MNXM8 + MNXM75 → 2 MNXM1 + MNXM10 + MNXM26 | cytosol_2 | - | HLX44_RS00445 or HLX44_RS16870 | -
MNXR190509_c2_r | MNXM1 + MNXM1104266 + MNXM10 → MNXM727276 + MNXM8 + MNXM75 | cytosol_2 | - | HLX44_RS08360 | -
MNXR190462_c2 | MNXM727276 + MNXM1105939 → MNXM1104266 + MNXM1104774 | cytosol_2 | - | - | -
MNXR109490_c2 | MNXM1104266 + MNXM1104944 → MNXM727276 + MNXM1 + MNXM1105798 | cytosol_2 | - | HLX44_RS15225 or HLX44_RS20150 | -
MNXR106519_c2 | MNXM1 + MNXM1101474 + MNXM1105798 → MNXM11 + MNXM1104529 | cytosol_2 | - | HLX44_RS17240 | -
MNXR189886_c2 | H2O + MNXM1104529 → MNXM1 + MNXM1105881 + MNXM1102128 | cytosol_2 | - | HLX44_RS18320 | -
MNXR189886_c2_r | MNXM1 + MNXM1105881 + MNXM1102128 → H2O + MNXM1104529 | cytosol_2 | - | - | -
MNXR146653_c2 | MNXM73 + MNXM1104529 → MNXM9 + MNXM731472 | cytosol_2 | - | HLX44_RS17250 or HLX44_RS21040 | -
MNXR152004_c2 | MNXM1 + MNXM738702 + MNXM731472 → MNXM5 + MNXM1107410 | cytosol_2 | - | - | -
MNXR152000_c2 | MNXM3 + MNXM1105732 + MNXM1107410 → MNXM40333 + MNXM9 + MNXM1 + MNXM732162 | cytosol_2 | - | HLX44_RS01915 or HLX44_RS15870 or HLX44_RS21025 | -
MNXR189560_c2 | MNXM1 + H2O + MNXM1103734 → MNXM729302 + MNXM1532 | cytosol_2 | - | HLX44_RS01245 | -
MNXR191143_c2_r | MNXM1 + MNXM10 + MNXM729302 + MNXM404 → H2O + MNXM8 + MNXM1106762 | cytosol_2 | - | HLX44_RS05080 | -
MNXR192685_c2 | MNXM20 + MNXM1106762 → MNXM741173 + MNXM404 | cytosol_2 | - | HLX44_RS08425 or HLX44_RS17480 or (HLX44_RS16395 and HLX44_RS16400) | -
MNXR191937_c2 | MNXM741664 + MNXM404 → MNXM1106762 + MNXM730221 | cytosol_2 | - | HLX44_RS17375 | -
MNXR191143_c2 | H2O + MNXM8 + MNXM1106762 → MNXM1 + MNXM10 + MNXM729302 + MNXM404 | cytosol_2 | - | HLX44_RS06040 | -
MNXR152946_c2_r | 2 MNXM1 + MNXM10 + MNXM737265 → H2O + MNXM8 + MNXM473 | cytosol_2 | - | - | -
MNXR95751_c2 | H2O + MNXM821 + MNXM8 → 2 MNXM1 + MNXM10 + MNXM1094052 | cytosol_2 | - | HLX44_RS18535 | -
MNXR95897_c2_r | MNXM3 + MNXM1094052 → MNXM40333 + MNXM1499 | cytosol_2 | - | HLX44_RS01680 | -
MNXR159751_c2 | MNXM40333 + MNXM1093420 → MNXM9 + MNXM1 + MNXM738702 + MNXM728294 | cytosol_2 | - | HLX44_RS04515 or HLX44_RS10220 | -
MNXR97489_c2 | MNXM1 + MNXM738702 + MNXM936 → MNXM5 + MNXM114283 | cytosol_2 | - | HLX44_RS09280 | -
MNXR100389_c2 | MNXM5 + MNXM734080 → MNXM738702 + MNXM13 + MNXM145 | cytosol_2 | - | HLX44_RS13775 | -
MNXR190886_c2 | MNXM145 → MNXM39 + MNXM1102294 | cytosol_2 | - | HLX44_RS19315 | -
MNXR99475_c2 | MNXM8 + MNXM39 → MNXM10 + MNXM13 | cytosol_2 | - | HLX44_RS11580 | -
MNXR96232_c2_r | MNXM1 + MNXM10 + MNXM729595 → MNXM8 + MNXM1104965 | cytosol_2 | - | HLX44_RS13755 | -
MNXR96232_c2 | MNXM8 + MNXM1104965 → MNXM1 + MNXM10 + MNXM729595 | cytosol_2 | - | HLX44_RS06020 or HLX44_RS11395 | -
MNXR96327_c2_r | MNXM1 + MNXM10 + MNXM664 → MNXM8 + MNXM2757 | cytosol_2 | - | HLX44_RS01975 or HLX44_RS02375 or HLX44_RS14785 | -
MNXR96327_c2 | MNXM8 + MNXM2757 → MNXM1 + MNXM10 + MNXM664 | cytosol_2 | - | HLX44_RS20735 and HLX44_RS20725 | -
MNXR96365_c2_r | 2 MNXM1 + MNXM10 + MNXM217 → H2O + MNXM8 + MNXM371 | cytosol_2 | - | HLX44_RS06455 | -
MNXR96365_c2 | H2O + MNXM8 + MNXM371 → 2 MNXM1 + MNXM10 + MNXM217 | cytosol_2 | - | HLX44_RS14065 | -
MNXR192410_c2_r | MNXM1 + MNXM10 + MNXM455 → MNXM8 + MNXM1107702 | cytosol_2 | - | HLX44_RS08000 | -
MNXR192410_c2 | MNXM8 + MNXM1107702 → MNXM1 + MNXM10 + MNXM455 | cytosol_2 | - | - | -
MNXR155846_c2_r | MNXM1 + MNXM10 + MNXM736417 + MNXM300 → H2O + MNXM8 + MNXM464 | cytosol_2 | - | HLX44_RS00205 | -
MNXR155846_c2 | H2O + MNXM8 + MNXM464 → MNXM1 + MNXM10 + MNXM736417 + MNXM300 | cytosol_2 | - | HLX44_RS16495 and HLX44_RS16490 and HLX44_RS16485 | -
MNXR97816_c2_r | MNXM1 + MNXM10 + MNXM158 → MNXM8 + MNXM506 | cytosol_2 | - | HLX44_RS12195 | -
MNXR97432_c2 | H2O + MNXM506 → MNXM1 + MNXM802 | cytosol_2 | - | HLX44_RS01570 | -
MNXR97491_c2 | MNXM1 + MNXM738702 + MNXM936 → MNXM5 + MNXM963 | cytosol_2 | - | HLX44_RS02725 | -
MNXR100734_c2 | MNXM5 + MNXM353 → MNXM1 + MNXM738702 + MNXM361 | cytosol_2 | - | HLX44_RS00850 | -
MNXR97779_c2 | MNXM1 + MNXM738702 + MNXM959 → MNXM5 + MNXM593 | cytosol_2 | - | HLX44_RS09945 and HLX44_RS09935 and HLX44_RS09940 and HLX44_RS09950 | -
MNXR173045_c2 | MNXM5 + MNXM734 → MNXM1 + MNXM738702 + MNXM1103847 | cytosol_2 | - | (HLX44_RS03790 and HLX44_RS03785 and HLX44_RS03590 and HLX44_RS05170 and HLX44_RS07790 and HLX44_RS07795) or (HLX44_RS03785 and HLX44_RS07790 and HLX44_RS07795 and HLX44_RS15835 and HLX44_RS19760 and HLX44_RS20205) | -
MNXR151686_c2 | MNXM1 + H2O + MNXM1104781 → MNXM726150 | cytosol_2 | - | HLX44_RS12195 or HLX44_RS14625 or HLX44_RS14975 | -
MNXR151621_c2 | H2O + MNXM726150 → MNXM727276 + 2 MNXM1 + MNXM1105921 | cytosol_2 | - | HLX44_RS01840 and HLX44_RS20160 and HLX44_RS20165 | -
MNXR100553_c2 | MNXM8 + MNXM1105921 → MNXM1 + MNXM10 + MNXM1105058 | cytosol_2 | - | HLX44_RS12195 | -
MNXR157516_c2_r | 2 MNXM1 + MNXM10 + MNXM1107694 → H2O + MNXM8 + MNXM736226 | cytosol_2 | - | HLX44_RS05735 | -
MNXR157516_c2 | H2O + MNXM8 + MNXM736226 → 2 MNXM1 + MNXM10 + MNXM1107694 | cytosol_2 | - | HLX44_RS03515 or HLX44_RS09745 | -
MNXR144947_c2_r | MNXM1 + MNXM10 + MNXM1108073 → MNXM9 + MNXM8 + MNXM739945 | cytosol_2 | - | HLX44_RS06415 | -
MNXR146192_c2 | MNXM37 + MNXM145 + MNXM739945 → MNXM9 + MNXM1 + 3 H2O + MNXM741173 + MNXM161 | cytosol_2 | - | HLX44_RS19595 | -
MNXR103368_c2 | H2O + MNXM161 → MNXM9 + MNXM311 | cytosol_2 | - | HLX44_RS08265 | -
MNXR103361_c2 | MNXM3 + MNXM311 → MNXM40333 + MNXM1 + MNXM161 | cytosol_2 | - | HLX44_RS03880 or HLX44_RS12645 or HLX44_RS15775 | -
MNXR146192_c2_r | MNXM9 + MNXM1 + 3 H2O + MNXM741173 + MNXM161 → MNXM37 + MNXM145 + MNXM739945 | cytosol_2 | - | HLX44_RS19595 | -
MNXR104083_c2 | MNXM145 → MNXM186 | cytosol_2 | - | - | -
MNXR104868_c2 | MNXM1104056 + MNXM186 → MNXM739945 + MNXM733314 | cytosol_2 | - | HLX44_RS13865 | -
MNXR146501_c2 | MNXM739945 + MNXM733314 → MNXM258 + MNXM1107898 | cytosol_2 | - | - | -
MNXR99077_c2 | H2O + MNXM1107898 → MNXM9 + MNXM1105810 | cytosol_2 | - | HLX44_RS13250 | -
MNXR145194_c2 | MNXM3 + MNXM1105810 → MNXM40333 + MNXM1 + MNXM1107898 | cytosol_2 | - | - | -
MNXR144996_c2 | MNXM37 + MNXM1107898 → MNXM741173 + MNXM1104065 | cytosol_2 | - | HLX44_RS21500 | -
MNXR115917_c2 | H2O + MNXM1104065 → MNXM729302 + MNXM1107898 | cytosol_2 | - | HLX44_RS18530 | -
MNXR145952_c2 | MNXM3 + MNXM1107898 → MNXM40333 + MNXM1 + MNXM1106095 | cytosol_2 | - | HLX44_RS14665 or (HLX44_RS14665 and HLX44_RS14670) | -
MNXR153517_c2 | MNXM1106095 → MNXM77 + MNXM739945 | cytosol_2 | - | HLX44_RS01950 and HLX44_RS16270 and HLX44_RS16275 and HLX44_RS21920 | -
MNXR153318_c2_r | MNXM23 + MNXM739945 → MNXM90136 | cytosol_2 | - | HLX44_RS08335 or HLX44_RS15990 | -
MNXR153318_c2 | MNXM90136 → MNXM23 + MNXM739945 | cytosol_2 | - | HLX44_RS19505 | -
MNXR102391_c2 | MNXM3 + MNXM23 + MNXM60 → MNXM40333 + MNXM9 + MNXM1 + MNXM46 | cytosol_2 | - | - | -
MNXR99417_c2 | 2 MNXM1 + MNXM738702 + MNXM726234 + MNXM731937 → MNXM5 + H2O + MNXM13 + MNXM740692 + MNXM162426 | cytosol_2 | - | HLX44_RS13895 or HLX44_RS19510 | -
MNXR99856_c2 | MNXM162426 + MNXM66 → MNXM740692 + MNXM91053 | cytosol_2 | - | - | -
MNXR95146_c2 | MNXM3 + MNXM402 + MNXM740692 → MNXM11 + MNXM728294 + MNXM726234 | cytosol_2 | - | - | -
MNXR99087_c2 | H2O + MNXM726234 → MNXM1 + MNXM402 + MNXM740692 | cytosol_2 | - | - | -
MNXR157448_c2 | MNXM1 + H2O + MNXM730707 → MNXM146250 | cytosol_2 | - | HLX44_RS08955 | -
MNXR99539_c2 | MNXM1105762 + 2 MNXM146250 → 4 MNXM1 + MNXM1105936 + 2 MNXM145882 + 2 MNXM726711 | cytosol_2 | - | HLX44_RS03495 | -
MNXR192634_c2 | MNXM1105936 + MNXM1104535 → MNXM1105762 + MNXM1104459 | cytosol_2 | - | HLX44_RS04720 | -
MNXR195395_c2 | MNXM3 + MNXM60 + MNXM1104459 → MNXM40333 + MNXM9 + MNXM1 + MNXM1137668 | cytosol_2 | - | HLX44_RS05050 or HLX44_RS10945 or HLX44_RS11485 | -
MNXR195397_c2 | H2O + MNXM1137668 → MNXM1104235 | cytosol_2 | - | HLX44_RS02880 or HLX44_RS13720 or HLX44_RS15905 or HLX44_RS20025 | -
MNXR195397_c2_r | MNXM1104235 → H2O + MNXM1137668 | cytosol_2 | - | - | -
MNXR99561_c2 | 4 MNXM1 + MNXM735438 + 4 MNXM726711 → 2 H2O + 4 MNXM726712 | cytosol_2 | - | none (spontaneous) | -
MNXR99585_c2 | 2 MNXM1 + MNXM732620 + 2 MNXM732007 → 2 H2O + 2 MNXM726712 + 2 MNXM147396 | cytosol_2 | - | HLX44_RS11320 or HLX44_RS14185 | -
MNXR99587_c2 | MNXM726711 + MNXM147396 → MNXM732007 | cytosol_2 | - | HLX44_RS10645 | -
MNXR153576_c2 | MNXM1 + MNXM738702 + MNXM727218 → MNXM5 + MNXM727502 | cytosol_2 | - | HLX44_RS07390 | -
MNXR101242_c2 | MNXM5 + MNXM737787 → MNXM1 + MNXM738702 + MNXM2124 | cytosol_2 | - | HLX44_RS18435 | -
MNXR192654_c2 | MNXM1 + MNXM738702 + MNXM1105927 → MNXM5 + MNXM1107623 | cytosol_2 | - | HLX44_RS02315 | -
MNXR192420_c2 | MNXM735438 + MNXM1107623 + MNXM1630 → MNXM1 + H2O + MNXM734590 + MNXM1105927 + MNXM726339 | cytosol_2 | - | HLX44_RS11580 | -
MNXR99608_c2 | MNXM1 + MNXM738702 + MNXM1105927 → MNXM5 + MNXM162674 | cytosol_2 | - | HLX44_RS18175 | -
MNXR99486_c2 | MNXM735438 + MNXM7343 + MNXM162674 → MNXM1 + H2O + MNXM75 + MNXM1105927 + MNXM726339 | cytosol_2 | - | HLX44_RS11580 | -
MNXR97400_c2 | MNXM1 + MNXM738702 + MNXM617 → MNXM5 + MNXM281 | cytosol_2 | - | HLX44_RS08690 and HLX44_RS08685 and HLX44_RS08680 | -
MNXR101443_c2 | MNXM5 + MNXM1107192 → MNXM738702 + MNXM13 + MNXM23 | cytosol_2 | - | HLX44_RS21300 | -
MNXR188625_c2 | MNXM727276 + MNXM8 + MNXM23 → MNXM1104266 + MNXM10 + MNXM13 | cytosol_2 | - | HLX44_RS03880 | -
MNXR189219_c2_r | 2 MNXM1 + MNXM10 + MNXM1107695 → H2O + MNXM8 + MNXM1105765 | cytosol_2 | - | HLX44_RS03215 | -
MNXR189219_c2 | H2O + MNXM8 + MNXM1105765 → 2 MNXM1 + MNXM10 + MNXM1107695 | cytosol_2 | - | HLX44_RS03195 or HLX44_RS18135 | -
MNXR145064_c2_r | MNXM1 + MNXM10 + MNXM731056 → MNXM8 + MNXM731248 | cytosol_2 | - | HLX44_RS15115 | -
MNXR145064_c2 | MNXM8 + MNXM731248 → MNXM1 + MNXM10 + MNXM731056 | cytosol_2 | - | HLX44_RS01385 or HLX44_RS10560 | -
MNXR188214_c2_r | MNXM1 + MNXM10 + MNXM1104585 → MNXM8 + MNXM1104693 | cytosol_2 | - | HLX44_RS08980 (can also be spontaneous) | -
MNXR188214_c2 | MNXM8 + MNXM1104693 → MNXM1 + MNXM10 + MNXM1104585 | cytosol_2 | - | HLX44_RS12195 | -
MNXR100668_c2_r | MNXM1 + MNXM10 + MNXM726805 → MNXM8 + MNXM734596 | cytosol_2 | - | - | -
MNXR100668_c2 | MNXM8 + MNXM734596 → MNXM1 + MNXM10 + MNXM726805 | cytosol_2 | - | HLX44_RS05155 | -
MNXR100682_c2_r | MNXM1 + MNXM10 + MNXM475 → MNXM8 + MNXM732052 | cytosol_2 | - | - | -
MNXR100329_c2 | MNXM3 + MNXM732052 → MNXM40333 + MNXM1 + MNXM275 | cytosol_2 | - | HLX44_RS04340 or HLX44_RS09280 | -
MNXR153595_c2 | MNXM1 + MNXM1091982 → H2O + MNXM511 | cytosol_2 | - | - | -
MNXR188456_c2_r | MNXM738702 + MNXM511 → MNXM5 + MNXM1102150 | cytosol_2 | - | HLX44_RS13665 | -
MNXR188458_c2 | MNXM8 + MNXM1102150 → MNXM10 + MNXM511 | cytosol_2 | - | HLX44_RS02745 | -
MNXR101037_c2_r | MNXM1 + MNXM10 + MNXM23 → MNXM8 + MNXM731834 | cytosol_2 | - | HLX44_RS06845 | -
MNXR101037_c2 | MNXM8 + MNXM731834 → MNXM1 + MNXM10 + MNXM23 | cytosol_2 | - | HLX44_RS06845 | -
MNXR101040_c2_r | MNXM1 + MNXM10 + MNXM23 → MNXM8 + MNXM731835 | cytosol_2 | - | HLX44_RS10875 or HLX44_RS15125 | -
MNXR101040_c2 | MNXM8 + MNXM731835 → MNXM1 + MNXM10 + MNXM23 | cytosol_2 | - | HLX44_RS01840 and HLX44_RS20160 and HLX44_RS20165 | -
MNXR191290_c2_r | MNXM1 + MNXM10 + MNXM1107898 → MNXM8 + MNXM90126 | cytosol_2 | - | - | -
MNXR95752_c2 | H2O + MNXM8 + MNXM2212 → 2 MNXM1 + MNXM10 + MNXM29 | cytosol_2 | - | HLX44_RS00445 or HLX44_RS16870 | -
MNXR145528_c2_r | MNXM1 + MNXM10 + MNXM731183 → MNXM8 + MNXM1045 | cytosol_2 | - | HLX44_RS10940 | -
MNXR145528_c2 | MNXM8 + MNXM1045 → MNXM1 + MNXM10 + MNXM731183 | cytosol_2 | - | HLX44_RS11335 or HLX44_RS21460 | -
MNXR101439_c2_r | MNXM1 + MNXM10 + MNXM46 → MNXM8 + MNXM1107192 | cytosol_2 | - | HLX44_RS17445 | -
MNXR114376_c2 | MNXM1 + MNXM1107192 → MNXM13 + MNXM731835 | cytosol_2 | - | HLX44_RS13430 | -
MNXR101273_c2 | MNXM731835 + MNXM232 → MNXM23 + MNXM191 | cytosol_2 | - | HLX44_RS04500 or HLX44_RS05660 | -
MNXR188637_c2 | MNXM727276 + MNXM23 → MNXM1104266 + MNXM39 | cytosol_2 | - | HLX44_RS10960 or HLX44_RS14480 or HLX44_RS20185 | -
MNXR188139_c2 | MNXM1104266 + MNXM29 → MNXM727276 + MNXM114087 | cytosol_2 | - | - | -
MNXR188139_c2_r | MNXM727276 + MNXM114087 → MNXM1104266 + MNXM29 | cytosol_2 | - | HLX44_RS19035 | -
MNXR188245_c2 | MNXM1104266 + MNXM1653 → MNXM26 + MNXM1103616 | cytosol_2 | - | HLX44_RS10715 | -
MNXR151211_c2_r | MNXM8 + MNXM1103616 → MNXM1 + MNXM10 + MNXM1104717 | cytosol_2 | - | HLX44_RS13920 or HLX44_RS13925 | -
MNXR191993_c2_r | MNXM1 + MNXM10 + MNXM1105842 → MNXM8 + MNXM1104590 | cytosol_2 | - | HLX44_RS18960 | -
MNXR145653_c2 | MNXM8 + MNXM1104590 → MNXM1 + MNXM10 + MNXM1105810 | cytosol_2 | - | HLX44_RS09320 or (HLX44_RS02470 and HLX44_RS02475 and HLX44_RS05240) or (HLX44_RS05245 and HLX44_RS05255 and HLX44_RS09320) | -
MNXR191291_c2_r | MNXM1 + MNXM10 + MNXM1107898 → MNXM8 + MNXM1104463 | cytosol_2 | - | - | -
MNXR191291_c2 | MNXM8 + MNXM1104463 → MNXM1 + MNXM10 + MNXM1107898 | cytosol_2 | - | HLX44_RS10550 or HLX44_RS11335 | -
MNXR146499_c2_r | MNXM1 + MNXM10 + MNXM728349 → MNXM8 + MNXM2011 | cytosol_2 | - | - | -
MNXR138045_c2 | MNXM2011 → H2O + MNXM440 | cytosol_2 | - | HLX44_RS03005 | -
MNXR138209_c2 | MNXM3 + MNXM440 → MNXM40333 + MNXM1 + MNXM649 | cytosol_2 | - | - | -
MNXR99896_c2 | MNXM1 + MNXM738702 + MNXM1280 → MNXM5 + MNXM9 + MNXM1093051 | cytosol_2 | - | HLX44_RS18085 or HLX44_RS19305 | -
MNXR145913_c2 | MNXM5 + MNXM739346 → MNXM1 + MNXM738702 + MNXM740871 | cytosol_2 | - | HLX44_RS09265 or HLX44_RS14035 | -
MNXR152165_c2 | MNXM1 + MNXM1106065 + MNXM1101474 → MNXM11 + MNXM1104702 | cytosol_2 | - | HLX44_RS09320 | -
MNXR142829_c2 | MNXM1104702 + MNXM148234 → MNXM1 + MNXM1102128 + MNXM145924 | cytosol_2 | - | HLX44_RS15995 | -
MNXR188974_c2_r | MNXM40333 + MNXM1102128 → MNXM3 + MNXM1104823 | cytosol_2 | - | HLX44_RS05225 | -
MNXR94771_c2 | MNXM3 + MNXM402 + MNXM3450 → MNXM11 + MNXM728294 + MNXM1771 | cytosol_2 | - | - | -
MNXR154162_c2_r | MNXM1104266 + MNXM728294 → MNXM727276 + MNXM1092501 | cytosol_2 | - | HLX44_RS14635 | -
MNXR154162_c2 | MNXM727276 + MNXM1092501 → MNXM1104266 + MNXM728294 | cytosol_2 | - | HLX44_RS07785 | -
MNXR188277_c2 | MNXM1104266 + H2O + MNXM732866 → MNXM727276 + MNXM1 + MNXM730929 | cytosol_2 | - | HLX44_RS05990 | -
MNXR144949_c2 | MNXM1 + MNXM738702 + MNXM1108073 → MNXM5 + MNXM9 + MNXM739945 | cytosol_2 | - | - | -
MNXR104650_c2 | 3 MNXM5 + 3 H2O + MNXM124865 → 5 MNXM1 + 3 MNXM738702 + MNXM726339 | cytosol_2 | - | none (spontaneous) | -
MNXR145050_c2 | MNXM1 + MNXM3 + MNXM1106065 → MNXM11 + MNXM1105977 | cytosol_2 | - | HLX44_RS01895 or HLX44_RS09025 or HLX44_RS16850 or HLX44_RS17955 or HLX44_RS19115 or (HLX44_RS04800 and HLX44_RS04810 and HLX44_RS04805) | -
MNXR152881_c2 | H2O + MNXM1105977 → 2 MNXM1 + MNXM728294 + MNXM1106065 | cytosol_2 | - | HLX44_RS10155 or HLX44_RS18335 | -
MNXR192432_c2 | H2O + MNXM1106065 → MNXM9 + MNXM1137670 | cytosol_2 | - | HLX44_RS07785 | -
MNXR146753_c2 | MNXM1137670 → MNXM1105810 | cytosol_2 | - | HLX44_RS06020 | -
MNXR99591_c2_r | MNXM1105858 + MNXM1105810 → H2O + MNXM448 | cytosol_2 | - | HLX44_RS06550 | -
MNXR99591_c2 | H2O + MNXM448 → MNXM1105858 + MNXM1105810 | cytosol_2 | - | - | -
MNXR146753_c2_r | MNXM1105810 → MNXM1137670 | cytosol_2 | - | HLX44_RS17375 | -
MNXR151542_c2_r | 2 MNXM1137670 → H2O + MNXM726888 | cytosol_2 | - | - | -
MNXR151542_c2 | H2O + MNXM726888 → 2 MNXM1137670 | cytosol_2 | - | HLX44_RS04635 or HLX44_RS11525 | -
MNXR191970_c2_r | MNXM1105858 + MNXM1137670 → H2O + MNXM1104316 | cytosol_2 | - | HLX44_RS09830 or HLX44_RS14775 | -
MNXR191970_c2 | H2O + MNXM1104316 → MNXM1105858 + MNXM1137670 | cytosol_2 | - | HLX44_RS16880 | -
MNXR191975_c2 | MNXM1105858 → MNXM1107898 | cytosol_2 | - | HLX44_RS11110 | -
MNXR152236_c2 | MNXM1104702 + MNXM1107898 → MNXM1 + MNXM1102128 + MNXM725918 | cytosol_2 | - | HLX44_RS18595 | -
MNXR100291_c2 | MNXM1 + MNXM738702 + MNXM20 + MNXM37 → MNXM5 + 2 MNXM741173 | cytosol_2 | - | HLX44_RS21295 | -
MNXR95711_c2_r | MNXM5 + MNXM89612 → MNXM1 + MNXM738702 + MNXM435 | cytosol_2 | - | HLX44_RS09875 | -
MNXR145076_c2 | MNXM1 + MNXM738702 + MNXM731032 → MNXM5 + MNXM1453 + MNXM90886 | cytosol_2 | - | HLX44_RS01895 or HLX44_RS09025 or HLX44_RS09525 or HLX44_RS19115 | -
MNXR99850_c2 | MNXM1453 → MNXM405 | cytosol_2 | - | HLX44_RS07785 | -
MNXR103095_c2 | 2 MNXM405 → MNXM1 + 2 H2O + MNXM554 | cytosol_2 | - | HLX44_RS08900 | -
MNXR100332_c2 | MNXM1 + MNXM738702 + MNXM69 → MNXM5 + MNXM222 | cytosol_2 | - | HLX44_RS04340 or HLX44_RS04345 | -
MNXR153007_c2_r | MNXM5 + MNXM732880 → MNXM1 + MNXM738702 + MNXM734859 | cytosol_2 | - | HLX44_RS11245 | -
MNXR188145_c2 | 2 MNXM1 + MNXM738702 + MNXM1101285 → MNXM5 + MNXM729302 + MNXM1101868 | cytosol_2 | - | HLX44_RS02070 or HLX44_RS17870 | -
MNXR188247_c2 | H2O + MNXM1101868 → MNXM1104518 | cytosol_2 | - | - | -
MNXR190625_c2_r | MNXM1103936 + MNXM1104518 → MNXM1103365 + MNXM1102376 | cytosol_2 | - | HLX44_RS05435 | -
MNXR165700_c2 | MNXM1102376 + MNXM1104522 → MNXM1 + MNXM1103936 + MNXM1094915 | cytosol_2 | - | HLX44_RS00445 or HLX44_RS14085 or HLX44_RS16870 | -
MNXR165854_c2 | MNXM3 + H2O + MNXM37 + MNXM1094915 → MNXM40333 + MNXM9 + 2 MNXM1 + MNXM741173 + MNXM1094916 | cytosol_2 | - | HLX44_RS04535 | -
MNXR108734_c2 | MNXM3 + MNXM1094916 → MNXM40333 + MNXM9 + MNXM1 + MNXM1105983 | cytosol_2 | - | HLX44_RS09355 | -
MNXR136143_c2 | H2O + MNXM1105983 → MNXM9 + 0.5 MNXM735438 + MNXM734590 + MNXM1104899 | cytosol_2 | - | HLX44_RS13565 and HLX44_RS13570 | -
MNXR188235_c2 | MNXM3 + MNXM1104899 → MNXM40333 + MNXM1 + MNXM1104391 | cytosol_2 | - | HLX44_RS00565 | -
MNXR103045_c2 | MNXM3 + MNXM1104391 → MNXM40333 + MNXM1101289 | cytosol_2 | - | HLX44_RS01885 or HLX44_RS18210 | -
MNXR188922_c2 | MNXM1 + MNXM960 + MNXM1101289 → MNXM11 + MNXM662 | cytosol_2 | - | none (spontaneous) | -
MNXR104907_c2 | MNXM3 + MNXM662 → MNXM40333 + MNXM256 | cytosol_2 | - | none (spontaneous) | -
MNXR103371_c2 | MNXM40333 + MNXM1 + MNXM73 → MNXM3 + MNXM23 | cytosol_2 | - | HLX44_RS19595 | -
MNXR103140_c2 | MNXM3 + H2O + MNXM23 → MNXM9 + 2 MNXM1 + MNXM728294 + MNXM73 | cytosol_2 | - | HLX44_RS13620 | -
MNXR188177_c2 | MNXM1 + H2O + MNXM1103553 → MNXM729302 + MNXM1102152 | cytosol_2 | - | HLX44_RS02915 | -
MNXR188541_c2 | H2O + MNXM1102152 → MNXM1 + MNXM11 + MNXM1104385 | cytosol_2 | - | HLX44_RS06920 or HLX44_RS09340 or HLX44_RS17915 or HLX44_RS18280 | -
MNXR188149_c2 | MNXM3 + H2O + MNXM37 + MNXM1104385 → 2 MNXM1 + MNXM11 + MNXM728294 + MNXM741173 + MNXM1101285 | cytosol_2 | - | - | -
MNXR188119_c2 | MNXM3 + MNXM1101285 → MNXM40333 + MNXM1103285 | cytosol_2 | - | HLX44_RS10640 | -
MNXR189187_c2_r | MNXM1 + MNXM1104880 + MNXM1103285 → MNXM1103715 + MNXM1103553 | cytosol_2 | - | HLX44_RS07905 | -
MNXR97353_c2 | 2 MNXM1103553 → 2 MNXM11 + MNXM148172 | cytosol_2 | - | HLX44_RS00825 or HLX44_RS03425 | -
MNXR96524_c2 | H2O + MNXM148172 → MNXM1 + MNXM4772 | cytosol_2 | - | HLX44_RS01710 or HLX44_RS09320 or (HLX44_RS01710 and HLX44_RS09320) or (HLX44_RS02470 and HLX44_RS02475 and HLX44_RS10895) or (HLX44_RS02045 and HLX44_RS02050 and HLX44_RS02055 and HLX44_RS02470 and HLX44_RS02475) or (HLX44_RS02470 and HLX44_RS02475 and HLX44_RS10890 and HLX44_RS10895 and HLX44_RS10900) | -
MNXR145141_c2 | MNXM1 + H2O + MNXM733114 → MNXM729302 + MNXM174 | cytosol_2 | - | HLX44_RS19440 | -
MNXR189022_c2 | MNXM1104453 + MNXM174 → MNXM11 + MNXM1104385 | cytosol_2 | - | HLX44_RS03775 and HLX44_RS03770 | -
MNXR188525_c2 | H2O + MNXM1104385 → MNXM9 + MNXM1103769 | cytosol_2 | - | - | -
MNXR188726_c2 | MNXM9 + MNXM1103769 → MNXM174 + MNXM1103205 | cytosol_2 | - | - | -
MNXR188521_c2_r | MNXM1 + MNXM274 + MNXM1103205 → MNXM9 + MNXM1102169 | cytosol_2 | - | HLX44_RS03830 or HLX44_RS11240 | -
MNXR188521_c2 | MNXM9 + MNXM1102169 → MNXM1 + MNXM274 + MNXM1103205 | cytosol_2 | - | HLX44_RS11740 | -
MNXR188678_c2_r | MNXM1 + MNXM216 + MNXM1103205 → MNXM9 + MNXM1101283 | cytosol_2 | - | HLX44_RS01680 or HLX44_RS13705 | -
MNXR188678_c2 | MNXM9 + MNXM1101283 → MNXM1 + MNXM216 + MNXM1103205 | cytosol_2 | - | HLX44_RS14300 | -
MNXR146175_c2_r | MNXM733114 + MNXM1103205 → MNXM9 + MNXM1103400 | cytosol_2 | - | HLX44_RS00620 or HLX44_RS01675 | -
MNXR145108_c2 | H2O + MNXM1103400 → MNXM1108051 + MNXM733114 | cytosol_2 | - | HLX44_RS18875 or HLX44_RS19450 | -
MNXR145113_c2 | MNXM1104453 + MNXM733114 → MNXM11 + MNXM1101285 | cytosol_2 | - | HLX44_RS08620 or HLX44_RS13540 | -
MNXR188121_c2 | MNXM286 + MNXM1101285 → MNXM1103285 + MNXM735047 | cytosol_2 | - | HLX44_RS11335 | -
MNXR188119_c2_r | MNXM40333 + MNXM1103285 → MNXM3 + MNXM1101285 | cytosol_2 | - | HLX44_RS08760 | -
MNXR188143_c2 | H2O + MNXM1101285 → MNXM9 + MNXM1103400 | cytosol_2 | - | HLX44_RS04030 | -
MNXR146175_c2 | MNXM9 + MNXM1103400 → MNXM733114 + MNXM1103205 | cytosol_2 | - | HLX44_RS00620 or HLX44_RS01675 | -
MNXR132656_c2_r | MNXM732487 + MNXM1103205 → MNXM9 + MNXM1103335 | cytosol_2 | - | HLX44_RS00620 or HLX44_RS01675 | -
MNXR145303_c2 | H2O + MNXM1103335 → MNXM732487 + MNXM1108051 | cytosol_2 | - | HLX44_RS17605 or HLX44_RS19490 | -
MNXR145269_c2 | MNXM732487 + MNXM1104453 → MNXM11 + MNXM1101868 | cytosol_2 | - | - | -
MNXR188253_c2 | H2O + MNXM8 + MNXM1101868 → MNXM1 + MNXM10 + MNXM1104385 | cytosol_2 | - | - | -
MNXR105183_c2_r | MNXM1 + MNXM10 + MNXM729302 + MNXM732866 → H2O + MNXM8 + MNXM199 | cytosol_2 | - | - | -
MNXR105183_c2 | H2O + MNXM8 + MNXM199 → MNXM1 + MNXM10 + MNXM729302 + MNXM732866 | cytosol_2 | - | HLX44_RS01895 or HLX44_RS09025 or HLX44_RS18640 or HLX44_RS19115 | -
MNXR105209_c2_r | 2 MNXM1 + MNXM10 + MNXM164 → H2O + MNXM8 + MNXM577 | cytosol_2 | - | HLX44_RS14310 or HLX44_RS19505 | -
MNXR105209_c2 | H2O + MNXM8 + MNXM577 → 2 MNXM1 + MNXM10 + MNXM164 | cytosol_2 | - | - | -
MNXR158068_c2 | 4 MNXM1 + MNXM1105912 → H2O + MNXM1092738 | cytosol_2 | - | HLX44_RS11980 | -
MNXR100336_c2 | MNXM1 + MNXM738702 + MNXM392 → MNXM5 + MNXM732052 | cytosol_2 | - | HLX44_RS06725 | -
MNXR190914_c2_r | MNXM5 + MNXM1103936 → MNXM1 + MNXM738702 + MNXM281 | cytosol_2 | - | HLX44_RS02725 | -
MNXR145290_c2 | MNXM1 + MNXM1455 → H2O + MNXM13 + MNXM730763 | cytosol_2 | - | HLX44_RS10875 or HLX44_RS15125 | -
MNXR146413_c2 | MNXM737787 + MNXM730763 → H2O + MNXM741553 + MNXM739945 | cytosol_2 | - | HLX44_RS12495 | -
MNXR153517_c2_r | MNXM77 + MNXM739945 → MNXM1106095 | cytosol_2 | - | none (spontaneous) | -